One subsystem of EMBL GEMs Salmonella enterica subsp enterica serovar Typhi str CT18, a genome-scale metabolic model of Salmonella enterica subsp enterica serovar Typhi str CT18: 257 reactions and 15 genes (part 2 of 2).
The model file names no subsystems; reactions are grouped by the subsystem or pathway that their identifiers have in BiGG, VMH, KEGG or MetaCyc, so a group may be only a fragment of its pathway.

129. Glyceraldehyde transport via diffusion (extracellular to periplasm)
   D-Glyceraldehyde [extracellular space] <=> D-Glyceraldehyde [periplasm]
   Genes: NP_454932.1 or NP_455485.1 or NP_456059.1 or NP_456554.1 or NP_456812.1

130. Glycine betaine transport via diffusion (extracellular to periplasm)
   Glycine betaine [extracellular space] <=> Glycine betaine [periplasm]
   Genes: NP_454932.1 or NP_455485.1 or NP_456059.1 or NP_456554.1 or NP_456812.1

131. Glycerol-2-phosphate transport via diffusion (extracellular to periplasm)
   Glycerol 2-phosphate [extracellular space] <=> Glycerol 2-phosphate [periplasm]
   Genes: NP_454932.1 or NP_455485.1 or NP_456059.1 or NP_456554.1 or NP_456812.1

132. Glycerol-3-phosphate transport via diffusion (extracellular to periplasm)
   Glycerol 3-phosphate [extracellular space] <=> Glycerol 3-phosphate [periplasm]
   Genes: NP_454932.1 or NP_455485.1 or NP_456059.1 or NP_456554.1 or NP_456812.1

133. D-glycerate transport via diffusion (extracellular to periplasm)
   (R)-Glycerate [extracellular space] <=> (R)-Glycerate [periplasm]
   Genes: NP_454932.1 or NP_455485.1 or NP_456059.1 or NP_456554.1 or NP_456812.1

134. Glycolate transport via diffusion (extracellular to periplasm)
   Glycolate [extracellular space] <=> Glycolate [periplasm]
   Genes: NP_454932.1 or NP_455485.1 or NP_456059.1 or NP_456554.1 or NP_456812.1

135. Glycerol transport via diffusion (extracellular to periplasm)
   Glycerol [extracellular space] <=> Glycerol [periplasm]
   Genes: NP_454885.1 or NP_454932.1 or NP_455485.1 or NP_456059.1 or NP_456554.1 or NP_456812.1 or NP_458280.1

136. Glycine transport via diffusion (extracellular to periplasm)
   Glycine [extracellular space] <=> Glycine [periplasm]
   Genes: NP_454932.1 or NP_455485.1 or NP_456059.1 or NP_456554.1 or NP_456812.1

137. GMP transport via diffusion (extracellular to periplasm)
   GMP [extracellular space] <=> GMP [periplasm]
   Genes: NP_454932.1 or NP_455485.1 or NP_456059.1 or NP_456554.1 or NP_456812.1

138. Guanosine transport via diffusion (extracellular to periplasm)
   Guanosine [extracellular space] <=> Guanosine [periplasm]
   Genes: NP_454932.1 or NP_455485.1 or NP_456059.1 or NP_456554.1 or NP_456812.1

139. Glutathione transport via diffusion (extracellular to periplasm)
   Reduced glutathione [extracellular space] <=> Reduced glutathione [periplasm]
   Genes: NP_454932.1 or NP_455485.1 or NP_456059.1 or NP_456554.1 or NP_456812.1

140. GTP transport via diffusion (extracellular to periplasm)
   GTP [extracellular space] <=> GTP [periplasm]
   Genes: NP_454932.1 or NP_455485.1 or NP_456059.1 or NP_456554.1 or NP_456812.1

141. Hydrogen peroxide transport via diffusion (external)
   Hydrogen peroxide [extracellular space] <=> Hydrogen peroxide [periplasm]
   Genes: NP_454932.1 or NP_455485.1 or NP_456059.1 or NP_456554.1 or NP_456812.1

142. H2O transport via diffusion (extracellular to periplasm)
   H2O [extracellular space] <=> H2O [periplasm]
   Genes: NP_454885.1 or NP_454932.1 or NP_455305.1 or NP_455485.1 or NP_455568.1 or NP_456059.1 or NP_456554.1 or NP_456812.1 or NP_458034.1 or NP_458280.1 (can also be spontaneous)

143. H2s transport via diffusion (extracellular to periplasm)
   Hydrogen sulfide [extracellular space] <=> Hydrogen sulfide [periplasm]
   Genes: NP_454932.1 or NP_455485.1 or NP_456059.1 or NP_456554.1 or NP_456812.1

144. Hydrogen transport via diffusion (extracellular to periplasm)
   H2 [extracellular space] <=> H2 [periplasm]
   Genes: NP_454885.1 or NP_454932.1 or NP_455485.1 or NP_456059.1 or NP_456554.1 or NP_456812.1 or NP_458280.1

145. Mercury (Hg+2) transport via diffusion (extracellular to periplasm)
   Hg2+ [extracellular space] <=> Hg2+ [periplasm]
   Genes: NP_454932.1 or NP_455485.1 or NP_456059.1 or NP_456554.1 or NP_456812.1

146. L-histidine transport via diffusion (extracellular to periplasm)
   L-Histidine [extracellular space] <=> L-Histidine [periplasm]
   Genes: NP_454932.1 or NP_455485.1 or NP_456059.1 or NP_456554.1 or NP_456812.1

147. L-homoserine transport via diffusion (extracellular to periplasm)
   L-Homoserine [extracellular space] <=> L-Homoserine [periplasm]
   Genes: NP_454932.1 or NP_455485.1 or NP_456059.1 or NP_456554.1 or NP_456812.1

148. 3-(3-hydroxyphenyl)propionate transport via diffusion (extracellular to periplasm)
   3-(3-hydroxy-phenyl)propionate [extracellular space] <=> 3-(3-hydroxy-phenyl)propionate [periplasm]
   Genes: NP_454932.1 or NP_455485.1 or NP_456059.1 or NP_456554.1 or NP_456812.1

149. Proton transport via diffusion (extracellular to periplasm)
   H+ [extracellular space] <=> H+ [periplasm]
   Genes: NP_454885.1 or NP_454932.1 or NP_455485.1 or NP_456059.1 or NP_456554.1 or NP_456812.1 or NP_458280.1

150. Hexanoate transport via diffusion (extracellular to periplasm)
   Hexanoate (n-C6:0) [extracellular space] <=> Hexanoate (n-C6:0) [periplasm]
   Genes: NP_454932.1 or NP_455485.1 or NP_456059.1 or NP_456554.1 or NP_456812.1

151. Hypoxanthine transport via diffusion (extracellular to periplasm)
   Hypoxanthine [extracellular space] <=> Hypoxanthine [periplasm]
   Genes: NP_454885.1 or NP_454932.1 or NP_455485.1 or NP_456059.1 or NP_456554.1 or NP_456812.1 or NP_458280.1

152. Citrate transport via diffusion extracellular to periplasm
   Isocitrate [extracellular space] <=> Isocitrate [periplasm]
   Genes: NP_454932.1 or NP_454988.1 or NP_456059.1 or NP_456244.1 or NP_456812.1

153. L-idonate transport via diffusion (extracellular to periplasm)
   L-Idonate [extracellular space] <=> L-Idonate [periplasm]
   Genes: NP_454932.1 or NP_455485.1 or NP_456059.1 or NP_456554.1 or NP_456812.1

154. L-isoleucine transport via diffusion (extracellular to periplasm)
   L-Isoleucine [extracellular space] <=> L-Isoleucine [periplasm]
   Genes: NP_454885.1 or NP_454932.1 or NP_455485.1 or NP_456059.1 or NP_456554.1 or NP_456812.1 or NP_458280.1

155. IMP transport via diffusion (extracellular to periplasm)
   IMP [extracellular space] <=> IMP [periplasm]
   Genes: NP_454932.1 or NP_455485.1 or NP_456059.1 or NP_456554.1 or NP_456812.1

156. Indole transport via diffusion (extracellular to periplasm)
   Indole [extracellular space] <=> Indole [periplasm]
   Genes: NP_454932.1 or NP_455485.1 or NP_456059.1 or NP_456554.1 or NP_456812.1

157. Inositol transport via diffusion (extracellular to periplasm)
   Myo-Inositol [extracellular space] <=> Myo-Inositol [periplasm]
   Genes: NP_454932.1 or NP_455485.1 or NP_456059.1 or NP_456554.1 or NP_456812.1

158. Potassium transport via diffusion (extracellular to periplasm)
   Potassium [extracellular space] <=> Potassium [periplasm]
   Genes: NP_454885.1 or NP_454932.1 or NP_455485.1 or NP_456059.1 or NP_456554.1 or NP_456812.1 or NP_458280.1

159. L-alanyl-D-glutamate transport via diffusion (extracellular to periplasm)
   L-alanine-D-glutamate [extracellular space] <=> L-alanine-D-glutamate [periplasm]
   Genes: NP_454932.1 or NP_455485.1 or NP_456059.1 or NP_456812.1

160. L-alanyl-L-glutamate transport via diffusion (extracellular to periplasm)
   L-alanine-L-glutamate [extracellular space] <=> L-alanine-L-glutamate [periplasm]
   Genes: NP_454932.1 or NP_455485.1 or NP_456059.1 or NP_456812.1

161. Lactose transport via diffusion (extracellular to periplasm)
   Lactose [extracellular space] <=> Lactose [periplasm]
   Genes: NP_454932.1 or NP_455485.1 or NP_456059.1 or NP_456554.1 or NP_456812.1

162. L-leucine transport via diffusion (extracellular to periplasm)
   L-Leucine [extracellular space] <=> L-Leucine [periplasm]
   Genes: NP_454885.1 or NP_454932.1 or NP_455485.1 or NP_456059.1 or NP_456554.1 or NP_456812.1 or NP_458280.1

163. Lipoate transport via diffusion (extracellular to periplasm)
   Lipoate [extracellular space] <=> Lipoate [periplasm]
   Genes: NP_454932.1 or NP_455485.1 or NP_456059.1 or NP_456812.1

164. L-lactate transport via diffusion (extracellular to periplasm)
   L-Lactate [extracellular space] <=> L-Lactate [periplasm]
   Genes: NP_454932.1 or NP_455485.1 or NP_456059.1 or NP_456554.1 or NP_456812.1

165. L-lysine transport via diffusion (extracellular to periplasm)
   L-Lysine [extracellular space] <=> L-Lysine [periplasm]
   Genes: NP_454885.1 or NP_454932.1 or NP_455485.1 or NP_456059.1 or NP_456554.1 or NP_456812.1 or NP_458280.1

166. L-Lyxose transport via diffusion (extracellular to periplasm)
   L-Lyxose [extracellular space] <=> L-Lyxose [periplasm]
   Genes: NP_454932.1 or NP_455485.1 or NP_456059.1 or NP_456554.1 or NP_456812.1

167. D-Malate transport via diffusion (extracellular to periplasm)
   D-Malate [extracellular space] <=> D-Malate [periplasm]
   Genes: NP_454932.1 or NP_455485.1 or NP_456059.1 or NP_456554.1 or NP_456812.1

168. Malate transport via diffusion (extracellular to periplasm)
   L-Malate [extracellular space] <=> L-Malate [periplasm]
   Genes: NP_454932.1 or NP_455485.1 or NP_456059.1 or NP_456554.1 or NP_456812.1

169. Mannose 6-phosphate transport via diffusion (extracellular to periplasm)
   D-Mannose 6-phosphate [extracellular space] <=> D-Mannose 6-phosphate [periplasm]
   Genes: NP_454932.1 or NP_455485.1 or NP_456059.1 or NP_456554.1 or NP_456812.1

170. 2-O-alpha-mannosyl-D-glycerate transport via diffusion (extracellular to periplasm)
   2(alpha-D-Mannosyl)-D-glycerate [extracellular space] <=> 2(alpha-D-Mannosyl)-D-glycerate [periplasm]
   Genes: NP_454932.1 or NP_455485.1 or NP_456059.1 or NP_456554.1 or NP_456812.1

171. D-mannose transport via diffusion (extracellular to periplasm)
   D-Mannose [extracellular space] <=> D-Mannose [periplasm]
   Genes: NP_454932.1 or NP_455485.1 or NP_456059.1 or NP_456554.1 or NP_456812.1

172. Melibiose transport via diffusion (extracellular to periplasm)
   Melibiose [extracellular space] <=> Melibiose [periplasm]
   Genes: NP_454932.1 or NP_455485.1 or NP_456059.1 or NP_456554.1 or NP_456812.1

173. Methanol transport via diffusion (extracellular to periplasm)
   Methanol [extracellular space] <=> Methanol [periplasm]
   Genes: NP_454885.1 or NP_454932.1 or NP_455485.1 or NP_456059.1 or NP_456812.1 or NP_458280.1

174. L-methionine S-oxide diffusion (extracellular)
   L-Methionine Sulfoxide [extracellular space] <=> L-Methionine Sulfoxide [periplasm]
   Genes: NP_454932.1 or NP_455485.1 or NP_456059.1 or NP_456554.1 or NP_456812.1

175. L-methionine R-oxide diffusion (extracellular)
   L-methionine-R-sulfoxide [extracellular space] <=> L-methionine-R-sulfoxide [periplasm]
   Genes: NP_454932.1 or NP_455485.1 or NP_456059.1 or NP_456554.1 or NP_456812.1

176. L-methionine transport via diffusion (extracellular to periplasm)
   L-Methionine [extracellular space] <=> L-Methionine [periplasm]
   Genes: NP_454932.1 or NP_455485.1 or NP_456059.1 or NP_456554.1 or NP_456812.1

177. Magnesium (Mg+2) transport via diffusion (extracellular to periplasm)
   Magnesium [extracellular space] <=> Magnesium [periplasm]
   Genes: NP_454885.1 or NP_454932.1 or NP_455485.1 or NP_456059.1 or NP_456554.1 or NP_456812.1 or NP_458280.1

178. Minocycline transport via diffusion (extracellular to periplasm)
   Minocycline [extracellular space] <=> Minocycline [periplasm]
   Genes: NP_454932.1 or NP_455485.1 or NP_456059.1 or NP_456812.1

179. S-methyl-L-methionine transport via diffusion (extracellular to periplasm)
   S-Methyl-L-methionine [extracellular space] <=> S-Methyl-L-methionine [periplasm]
   Genes: NP_454932.1 or NP_455485.1 or NP_456059.1 or NP_456554.1 or NP_456812.1

180. Mannitol transport via diffusion (extracellular to periplasm)
   D-Mannitol [extracellular space] <=> D-Mannitol [periplasm]
   Genes: NP_454932.1 or NP_455485.1 or NP_456059.1 or NP_456554.1 or NP_456812.1

181. Manganese (Mn+2) transport via diffusion (extracellular to periplasm)
   Mn2+ [extracellular space] <=> Mn2+ [periplasm]
   Genes: NP_454885.1 or NP_454932.1 or NP_455485.1 or NP_456059.1 or NP_456554.1 or NP_456812.1 or NP_458280.1

182. Molybdate transport via diffusion (extracellular to periplasm)
   Molybdate [extracellular space] <=> Molybdate [periplasm]
   Genes: NP_454885.1 or NP_454932.1 or NP_455485.1 or NP_456059.1 or NP_456554.1 or NP_456812.1 or NP_458280.1

183. Methanesulfonate transport via diffusion (extracellular to periplasm)
   Methanesulfonate [extracellular space] <=> Methanesulfonate [periplasm]
   Genes: NP_454885.1 or NP_454932.1 or NP_455485.1 or NP_456059.1 or NP_456554.1 or NP_456812.1 or NP_458280.1

184. Nitrious oxide transport via diffusion (extracellular to periplasm)
   Nitrous oxide [extracellular space] <=> Nitrous oxide [periplasm]
   Genes: NP_454932.1 or NP_455485.1 or NP_456059.1 or NP_456554.1 or NP_456812.1

185. Nicotinic acid transport via diffusion (extracellular to periplasm)
   Nicotinate [extracellular space] <=> Nicotinate [periplasm]
   Genes: NP_454932.1 or NP_455485.1 or NP_456059.1 or NP_456554.1 or NP_456812.1

186. Sodium transport via diffusion (extracellular to periplasm)
   Sodium [extracellular space] <=> Sodium [periplasm]
   Genes: NP_454885.1 or NP_454932.1 or NP_455485.1 or NP_456059.1 or NP_456554.1 or NP_456812.1 or NP_458280.1

187. Ammonia transport via diffusion (extracellular to periplasm)
   Ammonium [extracellular space] <=> Ammonium [periplasm]
   Genes: NP_454885.1 or NP_454932.1 or NP_455485.1 or NP_456059.1 or NP_456554.1 or NP_456812.1 or NP_458280.1 (can also be spontaneous)

188. Nickel transport via diffusion (extracellular to periplasm)
   Nickel [extracellular space] <=> Nickel [periplasm]
   Genes: NP_454885.1 or NP_454932.1 or NP_455485.1 or NP_456059.1 or NP_456554.1 or NP_456812.1 or NP_458280.1

189. NMN transport via diffusion (extracellular to periplasm)
   NMN [extracellular space] <=> NMN [periplasm]
   Genes: NP_454932.1 or NP_455485.1 or NP_456059.1 or NP_456554.1 or NP_456812.1

190. Nitrite transport via diffusion (extracellular to periplasm)
   Nitrite [extracellular space] <=> Nitrite [periplasm]
   Genes: NP_454885.1 or NP_454932.1 or NP_455485.1 or NP_456059.1 or NP_456554.1 or NP_456812.1 or NP_458280.1

191. Nitrate transport via diffusion (extracellular to periplasm)
   Nitrate [extracellular space] <=> Nitrate [periplasm]
   Genes: NP_454885.1 or NP_454932.1 or NP_455485.1 or NP_456059.1 or NP_456554.1 or NP_456812.1 or NP_458280.1

192. Nitric oxide transport via diffusion (extracellular to periplasm)
   Nitric oxide [extracellular space] <=> Nitric oxide [periplasm]
   Genes: NP_454932.1 or NP_455485.1 or NP_456059.1 or NP_456554.1 or NP_456812.1

193. Oxygen transport via diffusion (extracellular to periplasm)
   O2 [extracellular space] <=> O2 [periplasm]
   Genes: NP_454932.1 or NP_455485.1 or NP_456059.1 or NP_456554.1 or NP_456812.1

194. Oxaloacetate transport via diffusion extracellular to periplasm, EC 5.3.2.2
   Oxaloacetate [extracellular space] <=> Oxaloacetate [periplasm]
   Genes: NP_454932.1 or NP_454988.1 or NP_456059.1 or NP_456244.1 or NP_456812.1

195. Octanoate transport via diffusion (extracellular to periplasm)
   Octanoate (n-C8:0) [extracellular space] <=> Octanoate (n-C8:0) [periplasm]
   Genes: NP_454932.1 or NP_455485.1 or NP_456059.1 or NP_456554.1 or NP_456812.1

196. Ornithine transport via diffusion (extracellular to periplasm)
   Ornithine [extracellular space] <=> Ornithine [periplasm]
   Genes: NP_454932.1 or NP_455485.1 or NP_456059.1 or NP_456554.1 or NP_456812.1

197. Orotate transport via diffusion (extracellular to periplasm)
   Orotate [extracellular space] <=> Orotate [periplasm]
   Genes: NP_454932.1 or NP_455485.1 or NP_456059.1 or NP_456554.1 or NP_456812.1

198. Phenethylacetaldehyde transport via diffusion (extracellular to periplasm)
   Phenylacetaldehyde [extracellular space] <=> Phenylacetaldehyde [periplasm]
   Genes: NP_454932.1 or NP_455485.1 or NP_456059.1 or NP_456554.1 or NP_456812.1

199. Phenethylamine transport via diffusion (extracellular to periplasm)
   Phenethylamine [extracellular space] <=> Phenethylamine [periplasm]
   Genes: NP_454932.1 or NP_455485.1 or NP_456059.1 or NP_456554.1 or NP_456812.1

200. Phosphoenolpyruvate transport via diffusion extracellular to periplasm
   Phosphoenolpyruvate [extracellular space] <=> Phosphoenolpyruvate [periplasm]

201. L-phenylalanine transport via diffusion (extracellular to periplasm)
   L-Phenylalanine [extracellular space] <=> L-Phenylalanine [periplasm]
   Genes: NP_454932.1 or NP_455485.1 or NP_456059.1 or NP_456554.1 or NP_456812.1

202. Phosphate transport via diffusion (extracellular to periplasm)
   Phosphate [extracellular space] <=> Phosphate [periplasm]
   Genes: NP_454885.1 or NP_454932.1 or NP_455485.1 or NP_456059.1 or NP_456554.1 or NP_456812.1 or NP_458280.1

203. Pantothenate transport via diffusion (extracellular to periplasm)
   (R)-Pantothenate [extracellular space] <=> (R)-Pantothenate [periplasm]
   Genes: NP_454932.1 or NP_455485.1 or NP_456059.1 or NP_456554.1 or NP_456812.1

204. Propanal transport via diffusion (extracellular to periplasm)
   Propanal [extracellular space] <=> Propanal [periplasm]
   Genes: NP_454932.1 or NP_455485.1 or NP_456059.1 or NP_456554.1 or NP_456812.1

205. Propionate transport via diffusion
   Propionate (n-C3:0) [extracellular space] <=> Propionate (n-C3:0) [periplasm]
   Genes: NP_454885.1 or NP_454932.1 or NP_455485.1 or NP_456059.1 or NP_456554.1 or NP_456812.1 or NP_458280.1

206. 3-phenylpropionate transport via diffusion (extracellular to periplasm)
   Phenylpropanoate [extracellular space] <=> Phenylpropanoate [periplasm]
   Genes: NP_454932.1 or NP_455485.1 or NP_456059.1 or NP_456554.1 or NP_456812.1

207. L-Prolinylglycine transport via diffusion (extracellular to periplasm)
   L-Prolinylglycine [extracellular space] <=> L-Prolinylglycine [periplasm]
   Genes: NP_454932.1 or NP_455485.1 or NP_456059.1 or NP_456554.1 or NP_456812.1

208. L-proline transport via diffusion (extracellular to periplasm)
   L-Proline [extracellular space] <=> L-Proline [periplasm]
   Genes: NP_454932.1 or NP_455485.1 or NP_456059.1 or NP_456554.1 or NP_456812.1

209. Phospho-L-serine transport via diffusion (extracellular to periplasm)
   O-Phospho-L-serine [extracellular space] <=> O-Phospho-L-serine [periplasm]
   Genes: NP_454932.1 or NP_455485.1 or NP_456059.1 or NP_456554.1 or NP_456812.1

210. Putrescine transport via diffusion (extracellular to periplasm)
   Putrescine [extracellular space] <=> Putrescine [periplasm]
   Genes: NP_454932.1 or NP_455485.1 or NP_456059.1 or NP_456554.1 or NP_456812.1

211. Pyruvate transport via diffusion (extracellular to periplasm)
   Pyruvate [extracellular space] <=> Pyruvate [periplasm]
   Genes: NP_454885.1 or NP_454932.1 or NP_455485.1 or NP_456059.1 or NP_456554.1 or NP_456812.1 or NP_458280.1

212. Quinate transport via diffusion (extracellular to periplasm)
   Quinate [extracellular space] <=> Quinate [periplasm]
   Genes: NP_454932.1 or NP_455485.1 or NP_456059.1 or NP_456812.1

213. Ribose 5-phosphate transport via diffusion (extracellular to periplasm)
   Alpha-D-Ribose 5-phosphate [extracellular space] <=> Alpha-D-Ribose 5-phosphate [periplasm]
   Genes: NP_454932.1 or NP_455485.1 or NP_456059.1 or NP_456554.1 or NP_456812.1

214. Raffinose transport transport via diffusion extracellular to periplasm
   Raffinose [extracellular space] <=> Raffinose [periplasm]
   Genes: NP_454932.1 or NP_454988.1 or NP_455485.1 or NP_456059.1 or NP_456068.3 or NP_456244.1 or NP_456812.1

215. Ribose transport via diffusion (extracellular to periplasm)
   D-Ribose [extracellular space] <=> D-Ribose [periplasm]
   Genes: NP_454932.1 or NP_455485.1 or NP_456059.1 or NP_456554.1 or NP_456812.1

216. L-rhamnose transport via diffusion (extracellular to periplasm)
   L-Rhamnose [extracellular space] <=> L-Rhamnose [periplasm]
   Genes: NP_454932.1 or NP_455485.1 or NP_456059.1 or NP_456554.1 or NP_456812.1

217. D-sorbitol transport via diffusion (extracellular to periplasm)
   D-Sorbitol [extracellular space] <=> D-Sorbitol [periplasm]
   Genes: NP_454932.1 or NP_455485.1 or NP_456059.1 or NP_456554.1 or NP_456812.1

218. L-serine transport via diffusion (extracellular to periplasm)
   L-Serine [extracellular space] <=> L-Serine [periplasm]
   Genes: NP_454932.1 or NP_455485.1 or NP_456059.1 or NP_456554.1 or NP_456812.1

219. Shikimate transport via diffusion (extracellular to periplasm)
   Shikimate [extracellular space] <=> Shikimate [periplasm]
   Genes: NP_454932.1 or NP_455485.1 or NP_456059.1 or NP_456554.1 or NP_456812.1

220. Sulfite transport via diffusion (extracellular to periplasm)
   Sulfite [extracellular space] <=> Sulfite [periplasm]
   Genes: NP_454885.1 or NP_454932.1 or NP_455485.1 or NP_456059.1 or NP_456554.1 or NP_456812.1 or NP_458280.1

221. Sulfate transport via diffusion (extracellular to periplasm)
   Sulfate [extracellular space] <=> Sulfate [periplasm]
   Genes: NP_454885.1 or NP_454932.1 or NP_455485.1 or NP_456059.1 or NP_456554.1 or NP_456812.1 or NP_458280.1

222. Spermidine transport via diffusion (extracellular to periplasm)
   Spermidine [extracellular space] <=> Spermidine [periplasm]
   Genes: NP_454932.1 or NP_455485.1 or NP_456059.1 or NP_456554.1 or NP_456812.1

223. Succinate transport via diffusion (extracellular to periplasm)
   Succinate [extracellular space] <=> Succinate [periplasm]
   Genes: NP_454932.1 or NP_455485.1 or NP_456059.1 or NP_456554.1 or NP_456812.1

224. Sucrose transport transport via diffusion (extracellular to periplasm)
   Sucrose [extracellular space] <=> Sucrose [periplasm]
   Genes: NP_454932.1 or NP_455485.1 or NP_456059.1 or NP_456812.1

225. Sucrose transport via permease
   Sucrose [periplasm] => Sucrose [cytosol]
   Genes: NP_456608.1

226. D Tagatose transport via diffusion extracellular to periplasm
   D-Tagatose [extracellular space] <=> D-Tagatose [periplasm]
   Genes: NP_454932.1 or NP_454988.1 or NP_456059.1 or NP_456244.1 or NP_456812.1

227. D-tartrate transport via diffusion (extracellular to periplasm)
   D-tartrate [extracellular space] <=> D-tartrate [periplasm]
   Genes: NP_454932.1 or NP_455485.1 or NP_456059.1 or NP_456812.1

228. Tartrate transport via diffusion (extracellular to periplasm)
   L-tartrate [extracellular space] <=> L-tartrate [periplasm]
   Genes: NP_454932.1 or NP_455485.1 or NP_456059.1 or NP_456554.1 or NP_456812.1

229. Taurine transport via diffusion (extracellular to periplasm)
   Taurine [extracellular space] <=> Taurine [periplasm]
   Genes: NP_454885.1 or NP_454932.1 or NP_455485.1 or NP_456059.1 or NP_456554.1 or NP_456812.1 or NP_458280.1

230. Thiocyanate transport via diffusion (extracellular to periplasm)
   Thiocyanate [extracellular space] <=> Thiocyanate [periplasm]
   Genes: NP_454932.1 or NP_455485.1 or NP_456059.1 or NP_456554.1 or NP_456812.1

231. Tetrathionate transport via diffusion extracellular to periplasm
   Tetrathionate [extracellular space] <=> Tetrathionate [periplasm]
   Genes: NP_454932.1 or NP_454988.1 or NP_456059.1 or NP_456244.1 or NP_456812.1

232. Thymidine transport via diffusion (extracellular to periplasm)
   Thymidine [extracellular space] <=> Thymidine [periplasm]
   Genes: NP_454932.1 or NP_455485.1 or NP_456059.1 or NP_456554.1 or NP_456812.1

233. Thiamine transport via diffusion (extracellular to periplasm)
   Thiamin [extracellular space] <=> Thiamin [periplasm]
   Genes: NP_454932.1 or NP_455485.1 or NP_456059.1 or NP_456554.1 or NP_456812.1

234. Phospho-L-threonine transport via diffusion (extracellular to periplasm)
   L-Threonine O-3-phosphate [extracellular space] <=> L-Threonine O-3-phosphate [periplasm]
   Genes: NP_454932.1 or NP_455485.1 or NP_456059.1 or NP_456554.1 or NP_456812.1

235. L-threonine transport via diffusion (extracellular to periplasm)
   L-Threonine [extracellular space] <=> L-Threonine [periplasm]
   Genes: NP_454932.1 or NP_455485.1 or NP_456059.1 or NP_456554.1 or NP_456812.1

236. Trimethylamine N-oxide transport via diffusion (extracellular to periplasm)
   Trimethylamine N-oxide [extracellular space] <=> Trimethylamine N-oxide [periplasm]
   Genes: NP_454932.1 or NP_455485.1 or NP_456059.1 or NP_456554.1 or NP_456812.1

237. Trimethylamine transport via diffusion (extracellular to periplasm)
   Trimethylamine [extracellular space] <=> Trimethylamine [periplasm]
   Genes: NP_454932.1 or NP_455485.1 or NP_456059.1 or NP_456554.1 or NP_456812.1

238. Trehalose transport via diffusion (extracellular to periplasm)
   Trehalose [extracellular space] <=> Trehalose [periplasm]
   Genes: NP_454932.1 or NP_455485.1 or NP_456059.1 or NP_456554.1 or NP_456812.1

239. L-tryptophan transport via diffusion (extracellular to periplasm)
   L-Tryptophan [extracellular space] <=> L-Tryptophan [periplasm]
   Genes: NP_454932.1 or NP_455485.1 or NP_456059.1 or NP_456554.1 or NP_456812.1

240. Thiosulfate transport via diffusion (extracellular to periplasm)
   Thiosulfate [extracellular space] <=> Thiosulfate [periplasm]
   Genes: NP_454885.1 or NP_454932.1 or NP_455485.1 or NP_456059.1 or NP_456554.1 or NP_456812.1 or NP_458280.1

241. Tetracycline transport via diffusion (extracellular to periplasm)
   Tetracycline [extracellular space] <=> Tetracycline [periplasm]
   Genes: NP_454932.1 or NP_455485.1 or NP_456059.1 or NP_456812.1

242. Tyramine transport via diffusion (extracellular to periplasm)
   Tyramine [extracellular space] <=> Tyramine [periplasm]
   Genes: NP_454932.1 or NP_455485.1 or NP_456059.1 or NP_456554.1 or NP_456812.1

243. Phopho-L-tyrosine transport via diffusion (extracellular to periplasm)
   Phosphotyrosine [extracellular space] <=> Phosphotyrosine [periplasm]
   Genes: NP_454932.1 or NP_455485.1 or NP_456059.1 or NP_456554.1 or NP_456812.1

244. L-tyrosine transport via diffusion (extracellular to periplasm)
   L-Tyrosine [extracellular space] <=> L-Tyrosine [periplasm]
   Genes: NP_454932.1 or NP_455485.1 or NP_456059.1 or NP_456554.1 or NP_456812.1

245. UDP-N-acetyl-D-glucosamine transport via diffusion (extracellular to periplasm)
   UDP-N-acetyl-D-glucosamine [extracellular space] <=> UDP-N-acetyl-D-glucosamine [periplasm]
   Genes: NP_454932.1 or NP_455485.1 or NP_456059.1 or NP_456554.1 or NP_456812.1

246. UDP-N-acetyl-D-galactosamine transport via diffusion (extracellular to periplasm)
   UDP-N-acetyl-D-galactosamine [extracellular space] <=> UDP-N-acetyl-D-galactosamine [periplasm]
   Genes: NP_454932.1 or NP_455485.1 or NP_456059.1 or NP_456554.1 or NP_456812.1

247. UDPgalactose transport via diffusion (extracellular to periplasm)
   UDPgalactose [extracellular space] <=> UDPgalactose [periplasm]
   Genes: NP_454932.1 or NP_455485.1 or NP_456059.1 or NP_456554.1 or NP_456812.1

248. UDP-D-glucuronate transport via diffusion (extracellular to periplasm)
   UDP-D-glucuronate [extracellular space] <=> UDP-D-glucuronate [periplasm]
   Genes: NP_454932.1 or NP_455485.1 or NP_456059.1 or NP_456554.1 or NP_456812.1

249. UMP transport via diffusion (extracellular to periplasm)
   UMP [extracellular space] <=> UMP [periplasm]
   Genes: NP_454932.1 or NP_455485.1 or NP_456059.1 or NP_456554.1 or NP_456812.1

250. Uracil transport via diffusion (extracellular to periplasm)
   Uracil [extracellular space] <=> Uracil [periplasm]
   Genes: NP_454932.1 or NP_455485.1 or NP_456059.1 or NP_456554.1 or NP_456812.1

251. Urea transport via diffusion (extracellular to periplasm)
   Urea [extracellular space] <=> Urea [periplasm]
   Genes: NP_454932.1 or NP_455485.1 or NP_456059.1 or NP_456554.1 or NP_456812.1

252. L-valine transport via diffusion (extracellular to periplasm)
   L-Valine [extracellular space] <=> L-Valine [periplasm]
   Genes: NP_454885.1 or NP_454932.1 or NP_455485.1 or NP_456059.1 or NP_456554.1 or NP_456812.1 or NP_458280.1

253. Xanthine transport via diffusion (extracellular to periplasm)
   Xanthine [extracellular space] <=> Xanthine [periplasm]
   Genes: NP_454932.1 or NP_455485.1 or NP_456059.1 or NP_456554.1 or NP_456812.1

254. XMP transport via diffusion (extracellular to periplasm)
   Xanthosine 5'-phosphate [extracellular space] <=> Xanthosine 5'-phosphate [periplasm]
   Genes: NP_454932.1 or NP_455485.1 or NP_456059.1 or NP_456554.1 or NP_456812.1

255. Xanthosine transport via diffusion (extracellular to periplasm)
   Xanthosine [extracellular space] <=> Xanthosine [periplasm]
   Genes: NP_454932.1 or NP_455485.1 or NP_456059.1 or NP_456554.1 or NP_456812.1

256. D-xylose transport via diffusion (extracellular to periplasm)
   D-Xylose [extracellular space] <=> D-Xylose [periplasm]
   Genes: NP_454932.1 or NP_455485.1 or NP_456059.1 or NP_456554.1 or NP_456812.1

257. Zinc (Zn+2) transport via diffusion (extracellular to periplasm)
   Zinc [extracellular space] <=> Zinc [periplasm]
   Genes: NP_454885.1 or NP_454932.1 or NP_455485.1 or NP_456059.1 or NP_456554.1 or NP_456812.1 or NP_458280.1

Subsystem: Transport, Outer Membrane Porin